Biosynthesis of unsaturated fatty acids in Bacillus amyloliquefaciens LL3
Subsystem of Path2Models BMID000000140259, a genome-scale metabolic model of Bacillus amyloliquefaciens LL3. It holds 6 reactions and 13 genes.
The model assigns no subsystems; reactions are grouped by the KEGG pathway of their KEGG reaction, so a group may be only a fragment of its pathway. Arrows are two-way because the pipeline did not curate directions.

- H(+) + NADH(2-) + (2E)-Octadecenoyl-[acp] <=> Octadecanoyl-[acyl-carrier protein] + NAD(+) in the intracellular. R07765 (EC 1.3.1.93), encoded by LL3_01253.
- H2O + (2E)-Octadecenoyl-[acp] <=> 3-Hydroxyoctadecanoyl-[acp] in the intracellular. R07764 (EC 4.2.1.134), encoded by LL3_00385 or LL3_03783.
- H(+) + 3-Oxostearoyl-[acp] + NADPH <=> 3-Hydroxyoctadecanoyl-[acp] + NADP(+) in the intracellular. R07763 (EC 1.1.1.100), encoded by LL3_01751 or LL3_01847 or LL3_02049 or LL3_03020 or LL3_03496 or LL3_03912.
- H(+) + 3-oxooctadecanoyl-CoA(4-) + NADPH <=> 3-hydroxyoctadecanoyl-CoA(4-) + NADP(+) in the intracellular. R07759 (EC 1.1.1.-, 1.1.1.211, 1.1.1.330), encoded by LL3_01751 or LL3_01847 or LL3_02049 or LL3_03020 or LL3_03496 or LL3_03912.
- CO(2) + 3-Oxostearoyl-[acp] + holo-[acyl-carrier protein] <=> carboxyacetyl-[acyl-carrier protein] + palmitoyl-[acyl-carrier protein] in the intracellular. R07762 (EC 2.3.1.179, 2.3.1.199, 2.3.1.41), encoded by LL3_00533 or LL3_01213.
- H2O + palmitoyl-CoA <=> H(+) + palmitate + CoA in the intracellular. Palmitoyl-CoA hydrolase (EC 3.1.2.2, 3.1.2.22), encoded by LL3_01115 or LL3_02943.